One subsystem of AGORA2 Ruminococcus flavefaciens ATCC 19208, a genome-scale metabolic model of Ruminococcus flavefaciens ATCC 19208, version 2.01: 39 reactions and 27 genes.

1. deoxycytidine kinase, EC 2.7.1.74
   ATP + Deoxycytidine <-> ADP + dCMP + H+  (cytosol)

2. Cytidylate Kinase (dCMP), EC 2.7.4.13, 2.7.4.14, 2.7.4.25
   ATP + dCMP <-> ADP + dCDP  (cytosol)
   Genes: g.210295.CDS.2032 or g.210295.CDS.2204 or g.210295.CDS.403

3. Adenylate Kinase, EC 2.7.4.3
   AMP + ATP <-> 2 ADP  (cytosol)
   Genes: g.210295.CDS.258

4. Adenosine Kinase, EC 2.7.1.20, 2.7.1.74
   Adenosine + ATP -> ADP + AMP + H+  (cytosol)
   Genes: g.210295.CDS.1819

5. ADPribose Diphosphatase, EC 3.6.1.13
   ADPribose + H2O -> AMP + 2 H+ + alpha-D-Ribose 5-phosphate  (cytosol)
   Genes: g.210295.CDS.1689 or g.210295.CDS.1265 or g.210295.CDS.1406

6. Adenylosuccinate Synthase, EC 6.3.4.4
   L-aspartate + GTP + IMP -> N6-(1,2-Dicarboxyethyl)-AMP + GDP + 2 H+ + phosphate  (cytosol)
   Genes: g.210295.CDS.2523

7. 3, 5-Bisphosphate Nucleotidase, EC 3.1.3.7, 3.1.3.97
   H2O + adenosine 3,5-bismonophosphate(4-) -> AMP + phosphate  (cytosol)

8. ATPcytidine 5-Phosphotransferase, EC 2.7.1.213, 2.7.1.48
   ATP + Cytidine -> ADP + CMP + H+  (cytosol)
   Genes: g.210295.CDS.454 or g.210295.CDS.725

9. cytidine kinase (GTP), EC 2.7.1.213, 2.7.1.48
   Cytidine + GTP -> CMP + GDP + H+  (cytosol)
   Genes: g.210295.CDS.725 or g.210295.CDS.454

10. ITPcytidine 5-phosphotransferase, EC 2.7.4.14
   Cytidine + ITP(3-) -> CMP + H+ + IDP(3-)  (cytosol)
   Genes: g.210295.CDS.2204 or g.210295.CDS.403 or g.210295.CDS.2032

11. Cytidylate Kinase (CMP), EC 2.7.4.14, 2.7.4.25
   ATP + CMP <-> ADP + CDP  (cytosol)
   Genes: g.210295.CDS.403 or g.210295.CDS.2204 or g.210295.CDS.2032

12. Deoxyguanylate Kinase (dGMP:ATP), EC 2.7.4.12, 2.7.4.13, 2.7.4.8
   ATP + dGMP <-> ADP + dGDP  (cytosol)
   Genes: (g.210295.CDS.2372 or g.210295.CDS.635) or (g.210295.CDS.2372 or g.210295.CDS.635)

13. Deoxyuridine Phosphorylase, EC 2.4.2.1, 2.4.2.2, 2.4.2.3, 2.4.2.4
   Deoxyuridine + phosphate <-> 2-Deoxy-D-ribose 1-phosphate + uracil  (cytosol)
   Genes: g.210295.CDS.690 or g.210295.CDS.1684

14. IMP Dehydrogenase, EC 1.1.1.205
   H2O + IMP + NAD+ -> H+ + NADH + Xanthosine 5-phosphate  (cytosol)
   Genes: g.210295.CDS.2578

15. GMP Synthase, EC 6.3.5.2
   ATP + L-glutamine + H2O + Xanthosine 5-phosphate -> AMP + L-glutamate + GMP + 2 H+ + Diphosphate  (cytosol)
   Genes: g.210295.CDS.265

16. Guanylate Kinase (GMP:ATP), EC 2.7.4.8
   ATP + GMP <-> ADP + GDP  (cytosol)
   Genes: (g.210295.CDS.2372 or g.210295.CDS.635) or (g.210295.CDS.635 or g.210295.CDS.2372)

17. guanylate kinase (GMPdATP), EC 2.7.4.8
   dATP + GMP <-> dADP + GDP  (cytosol)
   Genes: g.210295.CDS.635 or g.210295.CDS.2372

18. ATP:AMP Phosphotransferase Ec:2.7.4.11
   ATP + dAMP(2-) <-> ADP + dADP  (cytosol)
   Genes: g.210295.CDS.258

19. Nucleoside-Diphosphate Kinase (ATP:GDP), EC 2.7.4.6
   ATP + GDP <-> ADP + GTP  (cytosol)

20. Nucleoside-Diphosphate Kinase (ATP:UDP), EC 2.7.4.6
   ATP + UDP <-> ADP + UTP  (cytosol)

21. CTP Synthase (NH3), EC 6.3.4.2
   ATP + Ammonium + UTP -> ADP + CTP + 2 H+ + phosphate  (cytosol)
   Genes: g.210295.CDS.2020 or g.210295.CDS.194

22. dCTP deaminase, EC 3.5.4.13
   CTP + H2O + H+ -> Ammonium + UTP  (cytosol)
   Genes: g.210295.CDS.2382

23. UTPcytidine 5-phosphotransferase, EC 2.7.1.48
   Cytidine + UTP -> CMP + H+ + UDP  (cytosol)
   Genes: g.210295.CDS.725 or g.210295.CDS.454

24. ribonucleoside-triphosphate reductase (UTP), EC 1.17.4.2
   Reduced thioredoxin + UTP -> dUTP + H2O + Oxidized thioredoxin  (cytosol)
   Genes: g.210295.CDS.1754 or g.210295.CDS.1385 or g.210295.CDS.149

25. ribonucleoside-triphosphate reductase (CTP), EC 1.17.4.2
   CTP + Reduced thioredoxin -> dCTP + H2O + Oxidized thioredoxin  (cytosol)
   Genes: g.210295.CDS.1754 or g.210295.CDS.149 or g.210295.CDS.1385

26. dCTP deaminase, EC 3.5.4.13
   dCTP + H2O + H+ -> dUTP + Ammonium  (cytosol)
   Genes: g.210295.CDS.2382

27. Purine-Nucleoside Phosphorylase (Adenosine), EC 2.4.2.1
   Adenosine + phosphate <-> Adenine + alpha-D-Ribose 1-phosphate  (cytosol)
   Genes: g.210295.CDS.690

28. Purine-Nucleoside Phosphorylase (Xanthosine), EC 2.4.2.-, 2.4.2.1
   phosphate + xanthosine <-> alpha-D-Ribose 1-phosphate + Xanthine  (cytosol)
   Genes: g.210295.CDS.690

29. ribonucleoside-triphosphate reductase (ATP), EC 1.17.4.2
   ATP + Reduced thioredoxin -> dATP + H2O + Oxidized thioredoxin  (cytosol)
   Genes: g.210295.CDS.1385 or g.210295.CDS.149 or g.210295.CDS.1754

30. ribonucleoside-triphosphate reductase (GTP), EC 1.17.4.2
   GTP + Reduced thioredoxin -> dGTP + H2O + Oxidized thioredoxin  (cytosol)
   Genes: g.210295.CDS.149 or g.210295.CDS.1385 or g.210295.CDS.1754

31. Nucleoside triphosphate tripolyhydrolase, EC 3.1.5.1
   dGTP + H2O -> Deoxyguanosine + triphosphate(5-)  (cytosol)
   Genes: g.210295.CDS.2349 or g.210295.CDS.2849

32. adenylate kinase (Inorganic triphosphate), EC 2.7.4.3
   AMP + triphosphate(5-) <-> ADP + Diphosphate  (cytosol)
   Genes: g.210295.CDS.258

33. Sulfate Adenylyltransferase, EC 2.7.7.4
   ATP + H+ + sulfate -> 5-adenylyl sulfate(2-) + Diphosphate  (cytosol)

34. Thymidylate Synthase, EC 2.1.1.45
   dUMP + 5,10-Methylenetetrahydrofolate -> 7,8-Dihydrofolate + dTMP  (cytosol)

35. DTMP Kinase, EC 2.7.4.12, 2.7.4.13, 2.7.4.9
   ATP + dTMP -> ADP + dTDP  (cytosol)

36. Nucleoside-Diphosphate Kinase (ATP:dTDP), EC 2.7.4.6
   ATP + dTDP <-> ADP + dTTP  (cytosol)

37. UMP Kinase, EC 2.7.4.14, 2.7.4.22, 2.7.4.4
   ATP + UMP <-> ADP + UDP  (cytosol)
   Genes: g.210295.CDS.1896 or g.210295.CDS.258 or (g.210295.CDS.2372 or g.210295.CDS.635)

38. ATP:dUMP Phosphotransferase, EC 3.2.1.18
   ATP + dUMP <-> ADP + dUDP  (cytosol)
   Genes: g.210295.CDS.1896 or (g.210295.CDS.635 or g.210295.CDS.2372)

39. Guanosine Aminohydrolase, EC 3.5.4.15
   Guanosine + H2O + H+ <-> Ammonium + xanthosine  (cytosol)
   Genes: g.210295.CDS.1766

Genes: g.210295.CDS.258, g.210295.CDS.1819, g.210295.CDS.1689, g.210295.CDS.1265, g.210295.CDS.1406, g.210295.CDS.2523, g.210295.CDS.2020, g.210295.CDS.194, g.210295.CDS.454, g.210295.CDS.725, g.210295.CDS.2204, g.210295.CDS.403, g.210295.CDS.2032, g.210295.CDS.2382, g.210295.CDS.2372, g.210295.CDS.635, g.210295.CDS.690, g.210295.CDS.1684, g.210295.CDS.265, g.210295.CDS.2578, g.210295.CDS.2349, g.210295.CDS.2849, g.210295.CDS.1385, g.210295.CDS.149, g.210295.CDS.1754, g.210295.CDS.1896, g.210295.CDS.1766

Subsystem: Nucleotide interconversion